Path2Models BMID000000141784: Carbon fixation in photosynthetic organisms
Organism: Legionella pneumophila subsp. pneumophila ATCC 43290
19 reactions and 15 genes.
The model assigns no subsystems; reactions are grouped by the KEGG pathway of their KEGG reaction, so a group may be only a fragment of its pathway. Arrows are two-way because the pipeline did not curate directions.

reaction | equation | compartment | EC | gene rule | PMID
D-fructose-1,6-bisphosphate D-glyceraldehyde-3-phosphate-lyase (glycerone-phosphate-forming) | D-fructofuranose 1,6-bisphosphate(4-) ⇌ D-glyceraldehyde 3-phosphate + glycerone phosphate | intracellular | 4.1.2.13 | lp12_0473 | -
D-glyceraldehyde-3-phosphate:NAD+ oxidoreductase (phosphorylating) | H(+) + NADH(2-) + 3-phosphonato-D-glyceroyl phosphate(4-) ⇌ D-glyceraldehyde 3-phosphate + NAD(+) + phosphate | intracellular | 1.2.1.12, 1.2.1.13, 1.2.1.59 | lp12_0139 | -
D-glyceraldehyde-3-phosphate aldose-ketose-isomerase | glycerone phosphate ⇌ D-glyceraldehyde 3-phosphate | intracellular | 5.3.1.1 | lp12_2783 | -
Sedoheptulose-7-phosphate:D-glyceraldehyde-3-phosphate glycolaldehyde transferase | sedoheptulose 7-phosphate(2-) + D-glyceraldehyde 3-phosphate ⇌ D-xylulose 5-phosphate(2-) + D-ribose 5-phosphate | intracellular | 2.2.1.1 | lp12_0140 | -
D-ribose-5-phosphate aldose-ketose-isomerase | D-ribulose 5-phosphate(2-) ⇌ D-ribose 5-phosphate | intracellular | 5.3.1.20, 5.3.1.6 | lp12_0095 | -
D-Ribulose-5-phosphate 3-epimerase | D-xylulose 5-phosphate(2-) ⇌ D-ribulose 5-phosphate(2-) | intracellular | 5.1.3.1 | lp12_0672 | -
D-Fructose 6-phosphate:D-glyceraldehyde-3-phosphate glycolaldehyde transferase | D-xylulose 5-phosphate(2-) + D-erythrose 4-phosphate(2-) ⇌ D-glyceraldehyde 3-phosphate + beta-D-fructofuranose 6-phosphate(2-) | intracellular | 2.2.1.1 | lp12_0140 | -
D-glyceraldehyde-3-phosphate:NADP+ oxidoreductase (phosphorylating) | H(+) + 3-phosphonato-D-glyceroyl phosphate(4-) + NADPH ⇌ NADP(+) + D-glyceraldehyde 3-phosphate + phosphate | intracellular | 1.2.1.13, 1.2.1.59 | lp12_0139 | -
(S)-Malate:NADP+ oxidoreductase(oxaloacetate-decarboxylating) | CO(2) + pyruvate + NADPH ⇌ NADP(+) + (S)-malate | intracellular | 1.1.1.38, 1.1.1.39, 1.1.1.40, 4.1.1.3 | lp12_0658 | -
(S)-malate:NAD+ oxidoreductase | H(+) + NADH(2-) + oxaloacetate ⇌ NAD(+) + (S)-malate | intracellular | 1.1.1.299, 1.1.1.37, 1.1.1.38 | lp12_2345 | -
(S)-malate:NAD+ oxidoreductase (decarboxylating) | NAD(+) + (S)-malate ⇌ NADH(2-) + CO(2) + pyruvate | intracellular | 1.1.1.38, 1.1.1.39, 1.1.1.40, 4.1.1.3 | lp12_1217 or lp12_2963 or lp12_0658 | -
phosphate:oxaloacetate carboxy-lyase (adding phosphate;phosphoenolpyruvate-forming) | H(+) + oxaloacetate + phosphate ⇌ CO(2) + H2O + phosphoenolpyruvate | intracellular | 4.1.1.31 | lp12_1545 | -
ATP:oxaloacetate carboxy-lyase (transphosphorylating;phosphoenolpyruvate-forming) | CO(2) + ADP + phosphoenolpyruvate ⇌ ATP + oxaloacetate | intracellular | 4.1.1.49 | lp12_1545 | -
L-Aspartate:2-oxoglutarate aminotransferase | oxaloacetate + L-glutamate ⇌ 2-oxoglutarate + L-aspartate(1-) | intracellular | 2.6.1.1 | lp12_0071 | -
L-Alanine:2-oxoglutarate aminotransferase | pyruvate + L-glutamate ⇌ 2-oxoglutarate + L-alanine zwitterion | intracellular | 2.6.1.2 | lp12_0946 or lp12_0071 | -
(S)-malate:NADP+ oxidoreductase | H(+) + oxaloacetate + NADPH ⇌ NADP(+) + (S)-malate | intracellular | 1.1.1.299, 1.1.1.82 | lp12_2345 | -
D-Fructose-1,6-bisphosphate 1-phosphohydrolase | H2O + D-fructofuranose 1,6-bisphosphate(4-) ⇌ beta-D-fructofuranose 6-phosphate(2-) + phosphate | intracellular | 3.1.3.11 | lp12_1852 | -
Sedoheptulose 1,7-bisphosphate D-glyceraldehyde-3-phosphate-lyase | D-erythrose 4-phosphate(2-) + glycerone phosphate ⇌ sedoheptulose 1,7-bisphosphate(4-) | intracellular | 4.1.2.-, 4.1.2.13 | lp12_0473 | -
ATP:3-phospho-D-glycerate 1-phosphotransferase | 3-phosphonato-D-glyceroyl phosphate(4-) + ADP ⇌ 3-phospho-D-glycerate + ATP | intracellular | 2.7.2.3 | lp12_0138 | -